Generated by homology with MetaCyc database (JunGeng/Microbiota-D3): (5Z)-dodecenoate biosynthesis I
Organism: Streptococcus mutans UA159
4 reactions and 3 genes.

1. 3-hydroxy cis Delta5-dodecenoyl-[acp] dehydratase, EC 4.2.1.59
   O-[S-(3R)-hydroxy-(5Z)-dodecenoylpantetheine-4'-phosphoryl]-L-serine residue → O-[S-(2E,5Z-dodecadienoylpantetheine)-4'-phosphoryl]-L-serine residue + H2O  (system)
   Genes: NP_722064.1

2. (R)3-hydroxydecenoyl-[acp]-[acyl-carrier protein]hydro-lyase (trans-Delta2-decenoyl-[acyl-carrier-protein]-forming);(R)-3-hydroxydecanoyl-[acp] dehydratase;(3R)-3-hydroxydecanoyl-[acyl-carrier protein] dehydratase;3-hydroxydecanoyl-[acp] dehydrase;(3R)-3-hydroxydecanoyl-[acp] dehydratase;3-hydroxydecanoyl-[acyl-carrier-protein] dehydratase, EC 2.3.1.86, 2.3.1.85, 4.2.1.59
   (R)-3-Hydroxydecanoyl-[acyl-carrier protein] → O-(S-2E-decenoylpantetheine-4'-phosphoryl)-L-serine residue + H2O  (system)
   Genes: NP_722064.1

3. trans-2-decenoyl-ACP isomerase;(2E)-dec-2-enoyl-[acp] isomerase;trans-2-decenoyl-[acyl-carrier-protein] isomerase;trans-2-decenoyl-[acyl-carrier protein] isomerase, EC 5.3.3.14
   O-(S-2E-decenoylpantetheine-4'-phosphoryl)-L-serine residue ⇌ Cis-delta-3-decenoyl-ACPs  (system)
   Genes: NP_722073.1

4. (5Z)-3-oxo-dodec-5-enoyl-[acp] synthase;beta-keto-cis-Delta5-dodecenoyl-[acp] synthase, EC 2.3.1.179, 2.3.1.41
   Cis-delta-3-decenoyl-ACPs + Malonyl-acyl-carrierprotein- + H+ → Acyl carrier protein + CO2 + O-[S-3-oxo-(5Z-dodecenoylpantetheine)-4'-phosphoryl]-L-serine residue  (system)
   Genes: NP_722066.1
   Evidence: PMID 11566998

Genes: NP_722064.1, NP_722073.1, NP_722066.1